Butanoate metabolism in Achromobacter
Subsystem of Fig3A_workspace (cristalzucsd/Achromobacter_xylosoxidans), a genome-scale metabolic model of Achromobacter. It holds 14 reactions and 19 genes.
The model file names no subsystems; reactions are grouped by the subsystem or pathway that their identifiers have in BiGG, VMH, KEGG or MetaCyc, so a group may be only a fragment of its pathway.

- Butanol + NADP+ => Butanal + H+ + NADPH in the cytosol. Alcohol dehydrogenase (butanol) NADP depnedent (EC 1.1.1.-, 1.1.1.1, 1.1.1.188, 1.1.1.2, 1.1.1.21), no gene assigned.
- Butanal + H+ + NADH <=> 1-Butanol + NAD+ in the cytosol. Butanol synthase (EC 1.1.1.-), encoded by G_fig_222_273_peg_2341 or G_fig_222_273_peg_2558 or G_fig_222_273_peg_4995 or G_fig_222_273_peg_5171.
- Butanal + H+ + NADPH => 1-Butanol + NADP+ in the cytosol. Butanol synthase (NADPH) (EC 1.1.1.-, 1.1.1.1, 1.1.1.188, 1.1.1.2, 1.1.1.21), encoded by G_fig_222_273_peg_6042.
- (R)-3-Hydroxybutanoate + NAD+ <=> Acetoacetate + H+ + NADH in the cytosol. 3-HYDROXYBUTYRATE-DEHYDROGENASE-RXN (EC 1.1.1.30), encoded by G_fig_222_273_peg_1215 or G_fig_222_273_peg_4285 or G_fig_222_273_peg_618.
- Acetoacetyl-CoA + H+ + NADPH <=> (S)-3-Hydroxybutanoyl-CoA + NADP+ in the cytosol. 3-Hydroxybutanoyl-CoA:NADP+ oxidoreductase (EC 1.1.1.157, 1.1.1.35), encoded by G_fig_222_273_peg_467.
- CO2 + H2O <=> H+ + Bicarbonate in the cytosol. HCO3 equilibration reaction (EC 4.2.1.1), encoded by G_fig_222_273_peg_2788 (can also be spontaneous).
- Hydroxymethylglutaryl CoA => Acetoacetate + Acetyl-CoA in the cytosol. HMGL 2, encoded by G_fig_222_273_peg_1609 or G_fig_222_273_peg_2678 or G_fig_222_273_peg_3725 or G_fig_222_273_peg_462.
- Acetaldehyde + Acetyl-CoA + H+ + NADH <=> S-acetoin + CoA + NAD+ in the cytosol. R_AAAN, encoded by G_fig_222_273_peg_5584.
- Crotonoyl-CoA + H+ + NADPH => Butanoyl-CoA + NADP+ in the cytosol. R_T2ECR, encoded by G_fig_222_273_peg_465.
- 4 H+ + Vinylacetyl-CoA <=> Crotonyl-CoA in the cytosol. VACOAI 2, no gene assigned.
- R Acetoin + NAD+ => Diacetyl + H+ + NADH in the cytosol. Acetoin dehydrogenase (EC 1.1.1.303), encoded by G_fig_222_273_peg_1274 or G_fig_222_273_peg_936.
- Diacetyl + H+ + NADH => R Acetoin + NAD+ in the cytosol. ACTD 1, encoded by G_fig_222_273_peg_1516.
- R Acetoin + NADP+ => Diacetyl + H+ + NADPH in the cytosol. Acetoin dehydrogenase, encoded by G_fig_222_273_peg_1274 or G_fig_222_273_peg_936.
- Diacetyl + H+ + NADH => S-acetoin + NAD+ in the cytosol. R_SAOR, encoded by G_fig_222_273_peg_1516.

Genes: G_fig_222_273_peg_5584, G_fig_222_273_peg_1274, G_fig_222_273_peg_936, G_fig_222_273_peg_1516, G_fig_222_273_peg_1215, G_fig_222_273_peg_4285, G_fig_222_273_peg_618, G_fig_222_273_peg_2341, G_fig_222_273_peg_2558, G_fig_222_273_peg_4995, G_fig_222_273_peg_5171, G_fig_222_273_peg_6042, G_fig_222_273_peg_467, G_fig_222_273_peg_2788, G_fig_222_273_peg_1609, G_fig_222_273_peg_2678, G_fig_222_273_peg_3725, G_fig_222_273_peg_462, G_fig_222_273_peg_465